Path2Models BMID000000141223: Toluene degradation
Organism: Xenorhabdus nematophila (strain ATCC 19061 / DSM 3370 / LMG 1036 / NCIB 9965 / AN6)
2 reactions and 2 genes.
The model assigns no subsystems; reactions are grouped by the KEGG pathway of their KEGG reaction, so a group may be only a fragment of its pathway. Arrows are two-way because the pipeline did not curate directions.

- H2O + 3-phenylphenol + NADP(+) <-> H(+) + dioxygen + NADPH + toluene in the intracellular. Toluene,NADPH:oxogen oxidoreductase (3-hydroxylating) (EC 1.14.13.-), encoded by tolQ [XNC1_1417].
- H2O + 4-methyl-3-oxoadipate-enol-lactone <-> H(+) + 4-methyl-3-oxoadipate in the intracellular. R09226 (EC 3.1.1.-, 3.1.1.24), encoded by MetaCyc_GHY4_4442_MONOMER.

Genes: tolQ, MetaCyc_GHY4_4442_MONOMER